# Cardiolipin Biosynthesis CL(a-13:0/a-15:0/a-17:0/a-13:0) (SMP0044022, PW044926)

Organism: Homo sapiens
Category: Disease

## Description
Cardiolipin (CL) is an important component of the inner mitochondrial membrane where it constitutes about 20% of the total lipid composition. It is essential for the optimal function of numerous enzymes that are involved in mitochondrial energy metabolism. (Wikipedia) Cardiolipin biosynthesis occurs mainly in the mitochondria, but there also exists an alternative synthesis route for CDP-diacylglycerol that takes place in the endoplasmic reticulum. This second route may supplement this pathway. All membrane-localized enzymes are coloured dark green in the image. First, dihydroxyacetone phosphate (or glycerone phosphate) from glycolysis is used by the cytosolic enzyme glycerol-3-phosphate dehydrogenase [NAD(+)] to synthesize sn-glycerol 3-phosphate. Second, the mitochondrial outer membrane enzyme glycerol-3-phosphate acyltransferase esterifies an acyl-group to the sn-1 position of sn-glycerol 3-phosphate to form 1-acyl-sn-glycerol 3-phosphate (lysophosphatidic acid or LPA). Third, the enzyme 1-acyl-sn-glycerol-3-phosphate acyltransferase converts LPA into phosphatidic acid (PA or 1,2-diacyl-sn-glycerol 3-phosphate) by esterifying an acyl-group to the sn-2 position of the glycerol backbone. PA is then transferred to the inner mitochondrial membrane to continue cardiolipin synthesis. Fourth, magnesium-dependent phosphatidate cytidylyltransferase catalyzes the conversion of PA into CDP-diacylglycerol. Fifth, CDP-diacylglycerol--glycerol-3-phosphate 3-phosphatidyltransferase synthesizes phosphatidylglycerophosphate (PGP). Sixth, phosphatidylglycerophosphatase and protein-tyrosine phosphatase dephosphorylates PGP to form phosphatidylglycerol (PG). Last, cardiolipin synthase catalyzes the synthesis of cardiolipin by transferring a phosphatidyl group from a second CDP-diacylglycerol to PG. It requires a divalent metal cation cofactor. Newly synthesized cardiolipins undergo remodeling, a process carried out by the enzyme tafazzin. A mutated tafazzin gene disrupts this post-synthetic remodeling and causes Barth syndrome (BTHS), an X-linked human disease (PMID: 16973164). BTHS patients seem to lack acyl specificity and consequently, many potential cardiolipin species can exist (PMID: 16226238).

## Proteins
Phosphatidate cytidylyltransferase 2 (CDS2, O95674); Cardiolipin synthase (CRLS1, Q9UJA2); CDP-diacylglycerol--glycerol-3-phosphate 3-phosphatidyltransferase, mitochondrial (PGS1, Q32NB8); Glycerol-3-phosphate acyltransferase 1, mitochondrial (GPAM, Q9HCL2); Glycerol-3-phosphate dehydrogenase [NAD(+)], cytoplasmic (GPD1, P21695); Phosphatidylglycerophosphatase and protein-tyrosine phosphatase 1 (PTPMT1, Q8WUK0); 1-acyl-sn-glycerol-3-phosphate acyltransferase epsilon (AGPAT5, Q9NUQ2)

## Metabolites
Anteisopentadecanoyl-CoA; Anteisotridecanoyl-CoA; CDP-DG(a-13:0/a-15:0); CDP-DG(a-17:0/a-13:0); CL(a-13:0/a-15:0/a-17:0/a-13:0); Coenzyme A; Cytidine monophosphate; Cytidine triphosphate; Dihydroxyacetone phosphate; Glycerol 3-phosphate; Hydrogen Ion; LPA(a-13:0/0:0); NAD; NADH; PA(a-13:0/a-15:0); PG(a-13:0/a-15:0); PGP(a-13:0/a-15:0); Phosphate; Pyrophosphate; Water

## Reactions and transport
1. NADH + Dihydroxyacetone phosphate + Hydrogen Ion => NAD + Glycerol 3-phosphate; catalysed by Glycerol-3-phosphate dehydrogenase [NAD(+)], cytoplasmic (GPD1)
2. Anteisotridecanoyl-CoA + Glycerol 3-phosphate => Coenzyme A + LPA(a-13:0/0:0); catalysed by Glycerol-3-phosphate acyltransferase 1, mitochondrial (GPAM)
3. Anteisopentadecanoyl-CoA + LPA(a-13:0/0:0) => Coenzyme A + PA(a-13:0/a-15:0); catalysed by 1-acyl-sn-glycerol-3-phosphate acyltransferase epsilon (AGPAT5)
4. Cytidine triphosphate + PA(a-13:0/a-15:0) => CDP-DG(a-13:0/a-15:0) + Pyrophosphate; catalysed by Phosphatidate cytidylyltransferase 2 (CDS2); EC 2.7.7.41
5. CDP-DG(a-13:0/a-15:0) + Glycerol 3-phosphate => Cytidine monophosphate + PGP(a-13:0/a-15:0); catalysed by CDP-diacylglycerol--glycerol-3-phosphate 3-phosphatidyltransferase, mitochondrial (PGS1); EC 2.7.8.5
6. Water + PGP(a-13:0/a-15:0) => PG(a-13:0/a-15:0) + Phosphate; catalysed by Phosphatidylglycerophosphatase and protein-tyrosine phosphatase 1 (PTPMT1)
7. PG(a-13:0/a-15:0) + CDP-DG(a-17:0/a-13:0) => Cytidine monophosphate + CL(a-13:0/a-15:0/a-17:0/a-13:0); catalysed by Cardiolipin synthase (CRLS1)

## Linked pathways
Glycolysis via Dihydroxyacetone phosphate

## References
PMID 16678169, PMID 21173190, PMID 22409430, PMID 18238778, PMID 16460752, PMID 24549054, PMID 7772607, PMID 14702039, PMID 17974005